protein S-nitrosylation and denitrosylation in Ectocarpus
Subsystem of phaeogem Ectocarpus sp2 MALE, a genome-scale metabolic model of Ectocarpus. It holds 3 reactions and 1 gene.

- a [protein] 3-nitrosothio-L-alanine + glutathione ⇌ a [protein]-L-cysteine + S-nitrosoglutathione in the cytosol. RXN-17887, no gene assigned.
- S-nitrosoglutathione + NADH + H+ → S-(hydroxysulfenamide)glutathione + NAD+ in the cytosol. RXN-17884, encoded by Ecto_sp2_M_contig2043_5603_1.
- S-(hydroxysulfenamide)glutathione + glutathione → glutathione disulfide + hydroxylamine in the cytosol. RXN-17886, no gene assigned.